Anaeromyxobacter_dehalogenans_2CP-C_SEED_model (yw595/SEED): Branched-Chain Amino Acid Biosynthesis
Organism: Anaeromyxobacter dehalogenans
14 reactions and 11 genes.

- L-Threonine -> NH3 + 2-Oxobutyrate in the cytosol. L-threonine ammonia-lyase (EC 4.3.1.19), encoded by peg.3437.
- 2-Oxobutyrate + 2-Hydroxyethyl-ThPP <-> TPP + 2-Aceto-2-hydroxybutanoate in the cytosol. (S)-2-Aceto-2-hydroxybutanoate pyruvate-lyase (carboxylating) (EC 2.2.1.6), encoded by peg.1970 and peg.1971.
- Pyruvate + TPP + H+ -> CO2 + 2-Hydroxyethyl-ThPP in the cytosol. pyruvate:thiamin diphosphate acetaldehydetransferase (EC 1.2.4.1), encoded by (peg.1970 and peg.1971) or (peg.2122).
- TPP + ALCTT <-> Pyruvate + 2-Hydroxyethyl-ThPP in the cytosol. 2-Acetolactate pyruvate-lyase (carboxylating) (EC 2.2.1.6), encoded by peg.1970 and peg.1971.
- 2-Aceto-2-hydroxybutanoate <-> (R)-3-Hydroxy-3-methyl-2-oxopentanoate in the cytosol. (S)-2-Aceto-2-hydroxybutanoate:NADP+ oxidoreductase (isomerizing) (EC 1.1.1.86), encoded by peg.1969.
- NADP + 2,3-Dihydroxy-3-methylvalerate <-> NADPH + H+ + (R)-3-Hydroxy-3-methyl-2-oxopentanoate in the cytosol. (R)-2,3-Dihydroxy-3-methylpentanoate:NADP+ oxidoreductase (EC 1.1.1.86), encoded by peg.1969.
- NADP + 2,3-Dihydroxy-isovalerate <-> NADPH + H+ + 2-Oxo-3-hydroxyisovalerate in the cytosol. (R)-2,3-Dihydroxy-3-methylbutanoate:NADP+ oxidoreductase (EC 1.1.1.86), encoded by peg.1969.
- ALCTT <-> 2-Oxo-3-hydroxyisovalerate in the cytosol. 2-Acetolactate methylmutase (EC 5.4.99.3), encoded by peg.1969.
- 2,3-Dihydroxy-isovalerate -> H2O + 3-Methyl-2-oxobutanoate in the cytosol. 2,3-Dihydroxy-3-methylbutanoate hydro-lyase (EC 4.2.1.9), encoded by peg.4097.
- H2O + Acetyl-CoA + 3-Methyl-2-oxobutanoate -> CoA + H+ + 2-Isopropylmalate in the cytosol. 3-Carboxy-3-hydroxy-4-methylpentanoate 3-methyl-2-oxobutanoate-lyase (EC 4.1.3.12), encoded by (peg.1974) or (peg.2063).
- 2-Isopropylmalate <-> H2O + 2-Isopropylmaleate in the cytosol. 2-Isopropylmalate hydro-lyase (EC 4.2.1.33), encoded by peg.1972 and peg.1973.
- 3-Isopropylmalate <-> H2O + 2-Isopropylmaleate in the cytosol. 3-Isopropylmalate hydro-lyase (EC 4.2.1.33), encoded by peg.1972 and peg.1973.
- 2,3-Dihydroxy-3-methylvalerate -> H2O + 3MOP in the cytosol. (R)-2,3-Dihydroxy-3-methylpentanoate hydro-lyase (EC 4.2.1.9), encoded by peg.4097.
- NAD + 3-Isopropylmalate <-> NADH + H+ + 2-isopropyl-3-oxosuccinate in the cytosol. 3-Isopropylmalate:NAD+ oxidoreductase (EC 1.1.1.85), encoded by peg.2062.

Genes: peg.1970, peg.1971, peg.2122, peg.1972, peg.1973, peg.1974, peg.2063, peg.1969, peg.3437, peg.4097, peg.2062